1263019.0 (lanl/friendlyNets): Phenylalanine, tyrosine and tryptophan biosynthesis
Organism: Firmicutes bacterium CAG:341
18 reactions and 17 genes.
The model file names no subsystems; reactions are grouped by the subsystem or pathway that their identifiers have in BiGG, VMH, KEGG or MetaCyc, so a group may be only a fragment of its pathway.

1. ATP:shikimate 3-phosphotransferase (rxn01739_c0), EC 2.7.1.71
   Shikimate + ATP => 3-phosphoshikimate + ADP + H+  (cytosol)
   Genes: CDD63166.1 or CDD65612.1

2. Phosphoenolpyruvate:3-phosphoshikimate 5-O-(1-carboxyvinyl)-transferase (rxn02476_c0), EC 2.5.1.19
   Phosphoenolpyruvate + 3-phosphoshikimate <=> Phosphate + 5-O--1-Carboxyvinyl-3-phosphoshikimate  (cytosol)
   Genes: CDD64518.1

3. 5-O-(1-Carboxyvinyl)-3-phosphoshikimate phosphate-lyase (chorismate-forming) (rxn01255_c0), EC 4.2.3.5
   5-O--1-Carboxyvinyl-3-phosphoshikimate => Phosphate + Chorismate  (cytosol)
   Genes: CDD64517.1

4. Chorismate pyruvate-lyase (amino-accepting) (rxn00727_c0), EC 4.1.3.27
   Chorismate + L-Glutamine => Anthranilate + Pyruvate + L-Glutamate + H+  (cytosol)
   Genes: CDD63596.1 and CDD63595.1

5. N-(5-Phospho-D-ribosyl)anthranilate:pyrophosphate phosphoribosyl-transferase (rxn00791_c0), EC 2.4.2.18
   Anthranilate + PRPP => PPi + H+ + N-5-phosphoribosyl-anthranilate  (cytosol)
   Genes: CDD63594.1

6. N-(5-Phospho-beta-D-ribosyl)anthranilate ketol-isomerase (rxn02508_c0), EC 5.3.1.24
   N-5-phosphoribosyl-anthranilate <=> 1-(2-carboxyphenylamino)-1-deoxyribulose 5-phosphate  (cytosol)
   Genes: CDD63592.1

7. 1-(2-Carboxyphenylamino)-1-deoxy-D-ribulose-5-phosphate carboxy-lyase(cyclizing) (rxn02507_c0), EC 4.1.1.48
   H+ + 1-(2-carboxyphenylamino)-1-deoxyribulose 5-phosphate => H2O + CO2 + Indoleglycerol phosphate  (cytosol)
   Genes: CDD63593.1

8. (1S,2R)-1-C-(indol-3-yl)glycerol 3-phosphate D-glyceraldehyde-3-phosphate-lyase (rxn01682_c0), EC 4.1.2.8, 4.2.1.20
   Indoleglycerol phosphate <=> Glyceraldehyde3-phosphate + indol  (cytosol)
   Genes: CDD63591.1 and CDD63590.1

9. L-serine hydro-lyase (adding indole; L-tryptophan-forming) (rxn00474_c0), EC 4.2.1.122, 4.2.1.20
   L-Serine + indol => L-Tryptophan + H2O  (cytosol)
   Genes: CDD63591.1 and CDD63590.1

10. Chorismate pyruvatemutase (rxn01256_c0), EC 5.4.99.5
   Chorismate => Prephenate  (cytosol)
   Genes: CDD64516.1 or CDD64516.1

11. Prephenate:NAD+ oxidoreductase(decarboxylating) (rxn01268_c0), EC 1.3.1.12
   NAD + Prephenate => NADH + p-hydroxyphenylpyruvate + CO2  (cytosol)
   Genes: CDD64522.1 or CDD64518.1

12. Prephenate:NADP+ oxidoreductase(decarboxylating) (rxn01269_c0), EC 1.3.1.13
   NADP + Prephenate => NADPH + CO2 + p-hydroxyphenylpyruvate  (cytosol)
   Genes: CDD64522.1

13. prephenate hydro-lyase (decarboxylating; phenylpyruvate-forming) (rxn01000_c0), EC 4.2.1.51, 4.2.1.91
   H+ + Prephenate => Phenylpyruvate + H2O + CO2  (cytosol)
   Genes: CDD64516.1 or CDD64516.1

14. chorismate pyruvate-lyase (amino-accepting; anthranilate-forming) (rxn00726_c0), EC 4.1.3.27
   NH3 + Chorismate => H2O + Pyruvate + H+ + Anthranilate  (cytosol)
   Genes: CDD63596.1 and CDD63595.1

15. Shikimate:NADP+ 3-oxidoreductase (rxn01740_c0), EC 1.1.1.25, 1.1.1.282
   NADP + Shikimate <=> 3-Dehydroshikimate + NADPH + H+  (cytosol)
   Genes: CDD63165.1

16. Phosphoenolpyruvate:D-erythrose-4-phosphate C-(1-carboxyvinyl)transferase (phosphate hydrolysing, 2-carboxy-2-oxoethyl-forming) (rxn01332_c0), EC 2.5.1.54, 4.1.2.15
   H2O + Phosphoenolpyruvate + D-Erythrose4-phosphate => Phosphate + DAHP  (cytosol)
   Genes: CDD64918.1

17. 2-Dehydro-3-deoxy-D-arabino-heptonate 7-phosphate phosphate-lyase (cyclyzing) (rxn02212_c0), EC 4.2.3.4
   DAHP => 5-Dehydroquinate + Phosphate  (cytosol)
   Genes: CDD64519.1

18. 3-Dehydroquinate hydro-lyase (rxn02213_c0), EC 4.2.1.10
   5-Dehydroquinate => H2O + 3-Dehydroshikimate  (cytosol)
   Genes: CDD63802.1